One subsystem of Lactobacillus delbrueckii subsp. bulgaricus strain Vib44 (Tjmoutinho/Lactobacillus), a genome-scale metabolic model of Lactobacillus delbrueckii subsp. bulgaricus: 3 reactions and 4 genes.
The model file names no subsystems; reactions are grouped by the subsystem or pathway that their identifiers have in BiGG, VMH, KEGG or MetaCyc, so a group may be only a fragment of its pathway.

- NAD + 4-Hydroxy-5-phenyltetrahydro-1,3-oxazin-2-one ⇌ NADH + H+ + 5-Phenyl-1,3-oxazinane-2,4-dione in the cytosol. 4-hydroxy-5-phenyltetrahydro-1,3-oxazin-2-one:NAD+ oxidoreductase (EC 1.1.1.1), encoded by 1585_._11_._peg_._1372 or 1585_._11_._peg_._1373 or 1585_._11_._peg_._1374 or 1585_._11_._peg_._1633.
- NADH + H+ + Aldophosphamide ⇌ NAD + Alcophosphamide in the cytosol. alcophosphamide:NAD+ oxidoreductase (EC 1.1.1.1), encoded by 1585_._11_._peg_._1372 or 1585_._11_._peg_._1373 or 1585_._11_._peg_._1374 or 1585_._11_._peg_._1633.
- NAD + 2-Phenyl-1,3-propanediol monocarbamate ⇌ NADH + H+ + 3-Carbamoyl-2-phenylpropionaldehyde in the cytosol. 2-phenyl-1,3-propanediol monocarbamate:NAD+ oxidoreductase (EC 1.1.1.1), encoded by 1585_._11_._peg_._1372 or 1585_._11_._peg_._1373 or 1585_._11_._peg_._1374 or 1585_._11_._peg_._1633.

Genes: 1585_._11_._peg_._1372, 1585_._11_._peg_._1373, 1585_._11_._peg_._1374, 1585_._11_._peg_._1633

Subsystem: Drug metabolism - cytochrome P450